2702.423 (emmamglass/bacterialvaginosis_interactions): genome-scale metabolic model of Gardnerella vaginalis
File 2702.423.sbml in the GitHub repository emmamglass/bacterialvaginosis_interactions.

The model has 812 reactions, 885 metabolites and 416 genes. Metabolites by compartment: cytosol 776, extracellular 109.
The model file names no subsystems; reactions are grouped by the subsystem or pathway that their identifiers have in BiGG, VMH, KEGG or MetaCyc, so a group may be only a fragment of its pathway.

Subsystems (reactions, genes):
- Exchange and demand reactions: 110, 0
- Reactions with no subsystem: 94, 48
- Transport: 63, 0
- Purine metabolism: 61, 52
- Pyrimidine metabolism: 33, 34
- Fatty acid biosynthesis: 33, 6
- Metabolism of xenobiotics by cytochrome P450: 20, 2
- Glycolysis / Gluconeogenesis: 18, 31
- Pentose phosphate pathway: 16, 22
- Cysteine and methionine metabolism: 15, 17
- One carbon pool by folate: 14, 10
- Arginine and proline metabolism: 14, 12
- Phenylalanine, tyrosine and tryptophan biosynthesis: 14, 12
- Nicotinate and nicotinamide metabolism: 13, 14
- Starch and sucrose metabolism: 13, 18
- Amino sugar and nucleotide sugar metabolism: 12, 12
- Glycine, serine and threonine metabolism: 11, 11
- Alanine, aspartate and glutamate metabolism: 9, 13
- Terpenoid backbone biosynthesis: 9, 6
- Pantothenate and CoA biosynthesis: 9, 6
- Folate biosynthesis: 8, 5
- Thiamine metabolism: 8, 7
- Porphyrin and chlorophyll metabolism: 8, 9
- Peptidoglycan biosynthesis: 8, 6
- Fructose and mannose metabolism: 7, 7
- Pentose and glucuronate interconversions: 7, 7
- Ubiquinone and other terpenoid-quinone biosynthesis: 7, 4
- Galactose metabolism: 7, 17
- Glycerophospholipid metabolism: 7, 6
- Phenylalanine metabolism: 6, 10
- Drug metabolism - other enzymes: 6, 5
- Streptomycin biosynthesis: 6, 11
- Glycerolipid metabolism: 6, 7
- Propanoate metabolism: 5, 6
- Tyrosine metabolism: 5, 5
- Riboflavin metabolism: 4, 3
- Selenocompound metabolism: 4, 11
- Sphingolipid metabolism: 4, 5
- Pyruvate metabolism: 4, 4
- Drug metabolism - cytochrome P450: 4, 2
- Aminobenzoate degradation: 4, 5
- Primary bile acid biosynthesis: 4, 1
- Valine, leucine and isoleucine degradation: 4, 3
- Taurine and hypotaurine metabolism: 3, 2
- Nitrogen metabolism: 3, 5
- Valine, leucine and isoleucine biosynthesis: 3, 3
- Glyoxylate and dicarboxylate metabolism: 3, 4
- D-Glutamine and D-glutamate metabolism: 3, 4
- Lysine biosynthesis: 3, 5
- Carbon fixation in photosynthetic organisms: 3, 4
- Methane metabolism: 3, 3
- Vitamin B6 metabolism: 3, 2
- D-Alanine metabolism: 2, 4
- Aminoacyl-tRNA biosynthesis: 2, 4
- Chloroalkane and chloroalkene degradation: 2, 3
- Naphthalene degradation: 2, 2
- Fatty Acid Degradation: 2, 3
- Biotin metabolism: 2, 2
- Citrate cycle (TCA cycle): 2, 3
- Tryptophan metabolism: 2, 3
- Cyanoamino acid metabolism: 2, 2
- molybdenum cofactor biosynthesis: 2, 4
- Inositol phosphate metabolism: 2, 1
- Butanoate metabolism: 2, 2
- Glutathione metabolism: 2, 1
- archaetidylserine and archaetidylethanolamine biosynthesis: 2, 0
- pyoverdine I biosynthesis: 2, 0
- Carotenoid biosynthesis: 2, 0
- hypotaurine degradation: 2, 0
- Histidine metabolism: 1, 1
- lactose degradation II: 1, 3
- Retinol metabolism: 1, 1
- Glycosphingolipid biosynthesis - ganglio series: 1, 3
- Sulfur metabolism: 1, 1
- Styrene degradation: 1, 2
- Biosynthesis of unsaturated fatty acids: 1, 1
- Steroid hormone biosynthesis: 1, 1
- N-Glycan biosynthesis: 1, 1
- Chlorocyclohexane and chlorobenzene degradation: 1, 1
- Phenylpropanoid biosynthesis: 1, 2
- superpathway of seleno-compound metabolism: 1, 2
- ribose phosphorylation: 1, 1
- Limonene and pinene degradation: 1, 1
- Caprolactam degradation: 1, 1
- Biosynthesis of ansamycins: 1, 2
- enterobacterial common antigen biosynthesis: 1, 1
- Synthesis and degradation of ketone bodies: 1, 1
- base-degraded thiamine salvage: 1, 1
- Fatty acid elongation: 1, 1
- phenazine-1-carboxylate biosynthesis: 1, 1
- Butirosin and neomycin biosynthesis: 1, 1
- Ascorbate and aldarate metabolism: 1, 1
- cyanate degradation: 1, 2
- S-methyl-5'-thioadenosine degradation III: 1, 1
- fructoselysine and psicoselysine degradation: 1, 0
- L-proline biosynthesis II (from arginine): 1, 0
- L-methionine biosynthesis IV (archaea): 1, 0
- superpathway of ergosterol biosynthesis I: 1, 0
- superpathway of phospholipid biosynthesis I (bacteria): 1, 0
- poly(ribitol phosphate) wall teichoic acid biosynthesis I (B. subtilis): 1, 0
- sphingolipid recycling and degradation (yeast): 1, 0
- indole-3-acetate degradation: 1, 0
- cellulose degradation I (cellulosome): 1, 0
- assimilatory sulfate reduction II: 1, 0
- iron reduction and absorption: 1, 0
- hydrogen production I: 1, 0

Biomass reaction Biomass Reaction: 0.4 Protein biosynthesis + 0.15 RNA transcription + 0.05 DNA replication + 0.05 Lipid + 0.2 Cell Wall polymer + 0.2 Cofactor Pool + 20 H2O + 20 ATP => Biomass + 20 ADP + 20 Phosphate